C5-Branched dibasic acid metabolism in Porphyromonas asaccharolytica (strain ATCC 25260 / DSM 20707 / VPI 4198)
Subsystem of Path2Models BMID000000142008, a genome-scale metabolic model of Porphyromonas asaccharolytica (strain ATCC 25260 / DSM 20707 / VPI 4198). It holds 4 reactions and 5 genes.
The model assigns no subsystems; reactions are grouped by the KEGG pathway of their KEGG reaction, so a group may be only a fragment of its pathway. Arrows are two-way because the pipeline did not curate directions.

1. L-threo-3-Methylaspartate carboxy-aminomethylmutase, EC 5.4.99.1
   L-glutamate ⇌ threo-3-methyl-L-aspartate(1-)  (intracellular)
   Genes: glmS [Poras_1167] or MetaCyc_GJ3V_1210_MONOMER or MetaCyc_GJ3V_1212_MONOMER

2. L-threo-3-Methylaspartate ammonia-lyase, EC 4.3.1.2
   mesaconate + NH4(+) ⇌ threo-3-methyl-L-aspartate(1-)  (intracellular)
   Genes: PORAS_RS05850 [Poras_1170] or MetaCyc_GJ3V_1213_MONOMER

3. (2S)-2-hydroxy-2-methylbutanedioate pyruvate-lyase (acetate-forming), EC 4.1.3.22
   pyruvate + acetate ⇌ L-citramalate(2-)  (intracellular)

4. (S)-2-Methylmalate hydro-lyase, EC 4.2.1.34
   L-citramalate(2-) ⇌ mesaconate + H2O  (intracellular)

Genes: glmS, MetaCyc_GJ3V_1210_MONOMER, MetaCyc_GJ3V_1212_MONOMER, PORAS_RS05850, MetaCyc_GJ3V_1213_MONOMER